1898205.8 (emmamglass/ProbioticsAndWomensHealth): Lipopolysaccharide biosynthesis
Organism: Oscillospiraceae bacterium
5 reactions and 4 genes.
The model file names no subsystems; reactions are grouped by the subsystem or pathway that their identifiers have in BiGG, VMH, KEGG or MetaCyc, so a group may be only a fragment of its pathway.
Gene identifiers with a prefix, such as bacc:BRDCF_p905, appear to be sequence matches in KEGG and can belong to other species.

1. Udp-2,3-Bis(3-Hydroxytetradecanoyl)Glucosamine:2,3-Bis-(3-Hydroxytetradecanoyl)-Alpha-D-Glucosaminyl-1-Phosphate 2,3-Bis(3-Hydroxytetradecanoyl)-Glucosaminyltransferase, EC 2.4.1.182
   UDP-2,3-bis(3-hydroxytetradecanoyl)glucosamine + Lipid X <-> Lipid A disaccharide + UDP  (cytosol)
   Genes: bacc:BRDCF_p905

2. sedoheptulose 7-phosphate isomerase, EC 5.3.1.28
   Sedoheptulose7-phosphate <-> D-Glycero-D-manno-heptose7-phosphate  (cytosol)
   Genes: grc:GI584_06295

3. D-glycero-alpha-D-manno-heptose 7-phosphate aldose-ketose-isomerase, EC 5.3.1.28
   Sedoheptulose7-phosphate <-> (5R)-5-[(1R)-1-hydroxy-2-(phosphonatooxy)ethyl]-alpha-D-lyxopyranose  (cytosol)
   Genes: grc:GI584_06295

4. CTP:3-deoxy-D-manno-octulosonate cytidylyltransferase, EC 2.7.7.38
   KDO + CTP -> CMP-KDO + PPi + H+  (cytosol)
   Genes: lyj:FKV23_08795

5. Endotoxin Synthesis (myristoyl transferase), EC 2.3.1.-
   kdo2-lipid a + ACP <-> Lauroyl-KDO2-lipid IV(A) + Myristoyl-ACP  (cytosol)
   Genes: btrh:F543_17070